392828.3 (emmamglass/ProbioticsAndWomensHealth): genome-scale metabolic model of Actinomadura chibensis
File 392828.3.sbml in the GitHub repository emmamglass/ProbioticsAndWomensHealth.

The model has 1815 reactions, 1940 metabolites and 2705 genes. Metabolites by compartment: cytosol 1897, extracellular 43.
The model file names no subsystems; reactions are grouped by the subsystem or pathway that their identifiers have in BiGG, VMH, KEGG or MetaCyc, so a group may be only a fragment of its pathway.

Subsystems (reactions, genes):
- Reactions with no subsystem: 139, 344
- Purine metabolism: 95, 216
- Pyrimidine metabolism: 73, 93
- Porphyrin and chlorophyll metabolism: 49, 78
- Exchange and demand reactions: 44, 0
- Arginine and proline metabolism: 42, 122
- Glycine, serine and threonine metabolism: 36, 94
- Phenylalanine metabolism: 36, 140
- Fatty acid biosynthesis: 35, 84
- Transport: 35, 0
- Benzoate degradation: 34, 91
- Glycolysis / Gluconeogenesis: 33, 138
- Metabolism of xenobiotics by cytochrome P450: 30, 24
- Cysteine and methionine metabolism: 28, 41
- Pentose phosphate pathway: 26, 47
- Tryptophan metabolism: 26, 66
- Glycerophospholipid metabolism: 26, 43
- Nicotinate and nicotinamide metabolism: 26, 45
- Ubiquinone and other terpenoid-quinone biosynthesis: 25, 76
- Valine, leucine and isoleucine degradation: 25, 124
- Alanine, aspartate and glutamate metabolism: 24, 71
- Tyrosine metabolism: 24, 46
- Galactose metabolism: 21, 40
- Amino sugar and nucleotide sugar metabolism: 20, 39
- Chlorocyclohexane and chlorobenzene degradation: 19, 22
- Valine, leucine and isoleucine biosynthesis: 19, 26
- Fatty acid elongation: 19, 41
- Fructose and mannose metabolism: 18, 35
- Terpenoid backbone biosynthesis: 18, 20
- Phenylalanine, tyrosine and tryptophan biosynthesis: 17, 34
- Folate biosynthesis: 17, 31
- Aminobenzoate degradation: 17, 34
- Histidine metabolism: 17, 51
- Xylene degradation: 17, 17
- Starch and sucrose metabolism: 16, 45
- Methane metabolism: 15, 47
- Pantothenate and CoA biosynthesis: 14, 30
- Glutathione metabolism: 14, 28
- Pyruvate metabolism: 14, 56
- Glyoxylate and dicarboxylate metabolism: 14, 55
- One carbon pool by folate: 14, 21
- Drug metabolism - other enzymes: 13, 15
- Biosynthesis of type II polyketide products: 13, 14
- Steroid hormone biosynthesis: 13, 11
- Citrate cycle (TCA cycle): 13, 32
- Riboflavin metabolism: 13, 28
- Fatty Acid Degradation: 12, 110
- Vitamin B6 metabolism: 12, 12
- Sesquiterpenoid and triterpenoid biosynthesis: 12, 10
- Lysine biosynthesis: 12, 38
- Lysine degradation: 12, 24
- Pentose and glucuronate interconversions: 11, 27
- Glycerolipid metabolism: 11, 39
- Naphthalene degradation: 11, 20
- Polycyclic aromatic hydrocarbon degradation: 11, 14
- Thiamine metabolism: 11, 21
- Toluene degradation: 11, 13
- Biosynthesis of 12-, 14- and 16-membered macrolides: 11, 7
- Sulfur metabolism: 10, 47
- Butanoate metabolism: 10, 19
- Limonene and pinene degradation: 10, 50
- Fluorobenzoate degradation: 10, 10
- Inositol phosphate metabolism: 10, 14
- Lipopolysaccharide biosynthesis: 10, 8
- Chloroalkane and chloroalkene degradation: 9, 33
- Selenocompound metabolism: 9, 47
- Sphingolipid metabolism: 9, 17
- Ascorbate and aldarate metabolism: 8, 24
- beta-Alanine metabolism: 8, 71
- Peptidoglycan biosynthesis: 8, 14
- Nitrogen metabolism: 8, 18
- Geraniol degradation: 8, 31
- Drug metabolism - cytochrome P450: 8, 24
- Steroid biosynthesis: 8, 2
- Propanoate metabolism: 7, 20
- Ethylbenzene degradation: 7, 12
- Streptomycin biosynthesis: 7, 34
- alpha-Linolenic acid metabolism: 7, 10
- Polyketide sugar unit biosynthesis: 7, 9
- Biotin metabolism: 7, 16
- Arachidonic acid metabolism: 7, 5
- Dioxin degradation: 7, 7
- Cyanoamino acid metabolism: 6, 18
- Caprolactam degradation: 6, 24
- Taurine and hypotaurine metabolism: 6, 8
- Glucosinolate biosynthesis: 6, 2
- C5-Branched dibasic acid metabolism: 5, 16
- Biosynthesis of unsaturated fatty acids: 5, 37
- Styrene degradation: 5, 23
- Nitrotoluene degradation: 5, 7
- Biosynthesis of ansamycins: 5, 7
- Puromycin biosynthesis: 5, 4
- Steroid degradation: 5, 31
- Tetracycline biosynthesis: 5, 4
- Primary bile acid biosynthesis: 5, 5
- Novobiocin biosynthesis: 5, 4
- Biosynthesis of type II polyketide backbone: 5, 6
- Synthesis and degradation of ketone bodies: 4, 8
- Carotenoid biosynthesis: 4, 5
- Penicillin and cephalosporin biosynthesis: 4, 7
- Carbon fixation pathways in prokaryotes: 4, 14
- D-Glutamine and D-glutamate metabolism: 4, 8
- Monoterpenoid biosynthesis: 4, 1
- Tropane, piperidine and pyridine alkaloid biosynthesis: 4, 3
- fatty acid beta-oxidation II (peroxisome): 3, 41
- Phosphonate and phosphinate metabolism: 3, 3
- Retinol metabolism: 3, 15
- Carbon fixation in photosynthetic organisms: 3, 9
- D-Alanine metabolism: 3, 9
- phytyl diphosphate biosynthesis: 3, 3
- Lipoic acid metabolism: 3, 2
- flaviolin dimer and mompain biosynthesis: 2, 3
- N-Glycan biosynthesis: 2, 11
- Biosynthesis of vancomycin group antibiotics: 2, 2
- molybdenum cofactor biosynthesis: 2, 9
- Ether lipid metabolism: 2, 6
- Phenylpropanoid biosynthesis: 2, 11
- Aminoacyl-tRNA biosynthesis: 2, 11
- D-Arginine and D-ornithine metabolism: 2, 6
- Butirosin and neomycin biosynthesis: 2, 6
- Atrazine degradation: 2, 1
- Glycosphingolipid biosynthesis - ganglio series: 1, 4
- terpentecin biosynthesis: 1, 1
- staurosporine biosynthesis: 1, 1
- unsaturated, even numbered fatty acid beta-oxidation: 1, 18
- beta-alanine biosynthesis II: 1, 9
- superpathway of seleno-compound metabolism: 1, 3
- S-methyl-5'-thioadenosine degradation III: 1, 8
- cyanate degradation: 1, 4
- pyruvate fermentation to acetate and lactate I: 1, 27
- superpathway of cytosolic glycolysis (plants), pyruvate dehydrogenase and TCA cycle: 1, 12
- sulfide oxidation III (persulfide dioxygenase): 1, 1
- enterobacterial common antigen biosynthesis: 1, 3
- gallate degradation II: 1, 2
- glycerol degradation V: 1, 4
- acetyl-CoA fermentation to butanoate II: 1, 3
- superpathway of (Kdo)2-lipid A biosynthesis: 1, 1
- bile acid 7alpha-dehydroxylation: 1, 1
- Caffeine metabolism: 1, 1
- Isoflavonoid biosynthesis: 1, 1
- base-degraded thiamine salvage: 1, 1
- DDT degradation: 1, 1
- Clavulanic acid biosynthesis: 1, 1
- 4-hydroxyphenylacetate degradation: 1, 1
- methanol oxidation to carbon dioxide: 1, 2
- lactose degradation II: 1, 2
- Biosynthesis of siderophore group nonribosomal peptides: 1, 1
- Bisphenol degradation: 1, 1
- citrate lyase activation: 1, 1
- L-leucine degradation I: 1, 0
- L-lysine biosynthesis I: 1, 0
- rubber biosynthesis: 1, 0
- iron reduction and absorption: 1, 0
- pyruvate fermentation to hexanol (engineered): 1, 0
- poly(ribitol phosphate) wall teichoic acid biosynthesis I (B. subtilis): 1, 0
- 1,3-propanediol biosynthesis (engineered): 1, 0

Biomass reaction Biomass Reaction: 0.4 Protein biosynthesis + 0.15 RNA transcription + 0.05 DNA replication + 0.05 Lipid + 0.2 Cell Wall polymer + 0.2 Cofactor Pool + 20 H2O + 20 ATP => Biomass + 20 ADP + 20 Phosphate